Fusobacterium nucleatum subsp. vincentii 4_1_13 (gabrielatof/MCF7-Fn-MetabolicModel): Pyruvate metabolism
Organism: Fusobacterium nucleatum
18 reactions and 20 genes.

reaction | equation | compartment | EC | gene rule | PMID
ACALD: acetaldehyde dehydrogenase (acetylating) | acetaldehyde + CoA + NAD+ ⇌ Acetyl-CoA + H+ + NADH | cytoplasm | 1.2.1.10 | - | -
ACCOACL: Acetyl-CoA:carbon-dioxide ligase (ADP-forming) | Acetyl-CoA + Carboxybiotin-carboxyl-carrier protein → Holocarboxylase (biotin covalent bound to Lys residue of apoC) + Malonyl-CoA | cytoplasm | - | 469606.3.peg.1736 or (469606.3.peg.2105 and 469606.3.peg.2106) | -
POR4: Pyruvate-flavodoxin oxidoreductase (EC 1.2.7.-) | Acetyl-CoA + CO2 + Reduced ferredoxin ⇌ CoA + Oxidized ferredoxin + H+ + pyruvate | cytoplasm | - | 469606.3.peg.1563 or 469606.3.peg.1584 | -
LDH_D: D-Lactate Dehydrogenase | (R)-lactate + NAD+ ⇌ H+ + NADH + pyruvate | cytoplasm | 1.1.1.28 | 469606.3.peg.112 or 469606.3.peg.93 | -
PFL: pyruvate formate lyase | CoA + pyruvate → Acetyl-CoA + Formate | cytoplasm | 2.3.1.54 | 469606.3.peg.593 and 469606.3.peg.594 | -
PTAr: phosphotransacetylase | Acetyl-CoA + phosphate ⇌ Acetyl phosphate + CoA | cytoplasm | 2.3.1.8 | 469606.3.peg.1565 | -
ACKr: acetate kinase | acetate + ATP ⇌ Acetyl phosphate + ADP | cytoplasm | 2.7.2.1, 2.7.2.15 | 469606.3.peg.1564 | -
ALCD19: alcohol dehydrogenase (glycerol) | D-Glyceraldehyde + H+ + NADH ⇌ Glycerol + NAD+ | cytoplasm | 1.1.1.21, 1.1.1.72 | 469606.3.peg.1027 | -
ALCD4: alcohol dehydrogenase (butanol) | butanol + NAD+ ⇌ Butanal + H+ + NADH | cytoplasm | 1.1.1, 1.1.1.- | 469606.3.peg.1578 | -
DHAPT: Dihydroxyacetone phosphotransferase | glycerone + Phosphoenolpyruvate → Dihydroxyacetone phosphate + pyruvate | cytoplasm | 2.7.1.121 | 469606.3.peg.1830 and 469606.3.peg.1831 and 469606.3.peg.1832 | -
LCADi: Lactaldehyde Dehydrogenase | H2O + (S)-lactaldehyde + NAD+ → 2 H+ + (S)-lactate + NADH | cytoplasm | 1.2.1.22 | 469606.3.peg.63 | -
L_LACD: L-Lactate dehydrogenase, irreversible | 2 Ferricytochrome c + (S)-lactate → 2 Ferrocytochrome C + 2 H+ + pyruvate | cytoplasm | - | 469606.3.peg.1562 | -
L_LACD2: L-Lactate dehydrogenase (ubiquinone) | (S)-lactate + Ubiquinone-8 → pyruvate + Ubiquinol-8 | cytoplasm | 1.1.2.3 | 469606.3.peg.1562 | -
L_LACD3: L-Lactate dehydrogenase (menaquinone) | (S)-lactate + Menaquinone 8 → Menaquinol 8 + pyruvate | cytoplasm | 1.1.2.3 | 469606.3.peg.1562 | -
D_LACD: D-Lactate dehydrogenase irreversible | 2 Ferricytochrome c + (R)-lactate → 2 Ferrocytochrome C + 2 H+ + pyruvate | cytoplasm | - | 469606.3.peg.112 or 469606.3.peg.93 | -
GLYOX: Hydroxyacylglutathione Hydrolase | H2O + (R)-S-lactoylglutathionate(1-) → Reduced glutathione + H+ + (R)-lactate | cytoplasm | 3.1.2.6 | 469606.3.peg.1556 | -
LGTHL: Lactoylglutathione Lyase | Reduced glutathione + methylglyoxal → (R)-S-lactoylglutathionate(1-) | cytoplasm | 4.4.1.5 | 469606.3.peg.437 | -
LDH_D2: D-lactate dehydrogenase | (R)-lactate + Ubiquinone-8 → pyruvate + Ubiquinol-8 | cytoplasm | - | 469606.3.peg.112 or 469606.3.peg.93 | -

Genes: 469606.3.peg.1736, 469606.3.peg.2105, 469606.3.peg.2106, 469606.3.peg.1564, 469606.3.peg.1027, 469606.3.peg.1578, 469606.3.peg.1830, 469606.3.peg.1831, 469606.3.peg.1832, 469606.3.peg.112, 469606.3.peg.93, 469606.3.peg.1556, 469606.3.peg.63, 469606.3.peg.437, 469606.3.peg.1562, 469606.3.peg.593, 469606.3.peg.594, 469606.3.peg.1563, 469606.3.peg.1584, 469606.3.peg.1565